Pyrimidine metabolism in Staphylococcus hyicus
Subsystem of KBase model GCF_000816085.1, a genome-scale metabolic model of Staphylococcus hyicus. It holds 58 reactions and 36 genes.
The model file names no subsystems; reactions are grouped by the subsystem or pathway that their identifiers have in BiGG, VMH, KEGG or MetaCyc, so a group may be only a fragment of its pathway.

reaction | equation | compartment | EC | gene rule | PMID
rxn00364_c0: ATP:CMP phosphotransferase | ATP + CMP + H+ <=> ADP + CDP | cytosol | 2.7.4.14, 2.7.4.25 | cmk | -
rxn06076_c0: 2'-Deoxycytidine diphosphate:oxidized-thioredoxin 2'-oxidoreductase | CDP + trdrd => H2O + dCDP + trdox | cytosol | 1.17.4.1 | SHYC_RS05230 and nrdI and nrdE and nrdF and nrdF | -
rxn01673_c0: ATP:dCDP phosphotransferase | ATP + dCDP <=> ADP + dCTP | cytosol | 2.7.4.6 | ndk | -
rxn01705_c0: dCTP:cytidine 5'-phosphotransferase | dCTP + Cytidine <=> CMP + H+ + dCDP | cytosol | 2.7.1.48 | udk | -
rxn01219_c0: ATP:dCMP phosphotransferase | ATP + H+ + dCMP <=> ADP + dCDP | cytosol | 2.7.4.14, 2.7.4.25 | cmk | -
rxn01674_c0: dCTP:uridine 5'-phosphotransferase | Uridine + dCTP <=> H+ + UMP + dCDP | cytosol | 2.7.1.48 | udk | -
rxn01129_c0: dATP:uridine 5'-phosphotransferase | dATP + Uridine <=> H+ + UMP + dADP | cytosol | 2.7.1.48 | udk | -
rxn01516_c0: dTTP:uridine 5'-phosphotransferase | Uridine + TTP <=> H+ + UMP + dTDP | cytosol | 2.7.1.48 | udk | -
rxn00708_c0: Uridine 5'-monophosphate phosphohydrolase | H2O + UMP => Phosphate + Uridine | cytosol | 3.1.3.5 | SHYC_RS02380 | -
rxn00712_c0: UTP:uridine 5'-phosphotransferase | UTP + Uridine <=> UDP + H+ + UMP | cytosol | 2.7.1.48 | udk | -
rxn01370_c0: dGTP:uridine 5'-phosphotransferase | dGTP + Uridine <=> H+ + UMP + dGDP | cytosol | 2.7.1.48 | udk | -
rxn00713_c0: GTP:uridine 5'-phosphotransferase | GTP + Uridine <=> GDP + H+ + UMP | cytosol | 2.7.1.48 | udk | -
rxn00709_c0: ATP:uridine 5'-phosphotransferase | ATP + Uridine <=> ADP + H+ + UMP | cytosol | 2.7.1.48 | udk | -
rxn01679_c0: dUTP:uridine 5'-phosphotransferase | Uridine + dUTP <=> H+ + UMP + dUDP | cytosol | 2.7.1.48 | udk | -
rxn00715_c0: ITP:uridine 5'-phosphotransferase | ITP + Uridine <=> H+ + IDP + UMP | cytosol | 2.7.1.48 | udk | -
rxn00707_c0: ITP:cytidine 5'-phosphotransferase | ITP + Cytidine <=> CMP + H+ + IDP | cytosol | 2.7.1.48 | cmk | -
rxn01706_c0: dUTP:cytidine 5'-phosphotransferase | dUTP + Cytidine <=> CMP + H+ + dUDP | cytosol | 2.7.1.48 | udk | -
rxn01678_c0: ATP:dUDP phosphotransferase | ATP + dUDP <=> ADP + dUTP | cytosol | 2.7.4.6 | ndk | -
rxn01510_c0: dGTP:cytidine 5'-phosphotransferase | dGTP + Cytidine <=> CMP + H+ + dGDP | cytosol | 2.7.1.48 | udk | -
rxn01366_c0: Uridine:phosphate alpha-D-ribosyltransferase | Phosphate + Uridine <=> Uracil + Ribose 1-phosphate | cytosol | 2.4.2.2, 2.4.2.3 | SHYC_RS03505 | -
rxn00776_c0: uracil hydro-lyase (adding D-ribose 5-phosphate;pseudouridine-5'-phosphate-forming) | Uracil + ribose-5-phosphate => H2O + Pseudouridine 5'-phosphate | cytosol | 3.2.-.-, 4.2.1.70 | (truB and truA) or (SHYC_RS08220 and SHYC_RS05675 and SHYC_RS06895) | -
rxn00711_c0: UMP:diphosphate phospho-alpha-D-ribosyltransferase | Uracil + PRPP => PPi + H+ + UMP | cytosol | 2.4.2.9 | pyrR and upp | -
rxn01799_c0: deoxyuridine:orthophosphate 2-deoxy-D-ribosyltransferase | Phosphate + Deoxyuridine <=> Uracil + deoxyribose-1-phosphate | cytosol | 2.4.2.1, 2.4.2.23, 2.4.2.3 | (deoD and deoD) or SHYC_RS03505 | -
rxn01648_c0: Cytidine:orthophosphate alpha-D-ribosyltransferase | Phosphate + Cytidine <=> Cytosine + Ribose 1-phosphate | cytosol | 2.4.2.2 | SHYC_RS03505 | -
rxn01368_c0: Cytidine aminohydrolase | H2O + H+ + Cytidine <=> NH3 + Uridine | cytosol | 3.5.4.5 | cdd and SHYC_RS00535 | -
rxn01515_c0: dTTP:cytidine 5'-phosphotransferase | TTP + Cytidine <=> CMP + H+ + dTDP | cytosol | 2.7.1.48 | udk | -
rxn01512_c0: ATP:dTDP phosphotransferase | ATP + dTDP <=> ADP + TTP | cytosol | 2.7.4.6 | ndk | -
rxn01513_c0: ATP:dTMP phosphotransferase | ATP + H+ + dTMP <=> ADP + dTDP | cytosol | 2.7.4.12, 2.7.4.13, 2.7.4.9 | tmk | -
rxn01128_c0: dATP:cytidine 5'-phosphotransferase | dATP + Cytidine <=> CMP + H+ + dADP | cytosol | 2.7.1.48 | udk | -
rxn01672_c0: dCTP aminohydrolase | H2O + H+ + dCTP => NH3 + dUTP | cytosol | 3.5.4.13 | dcd | -
rxn05289_c0: NADPH:oxidized-thioredoxin oxidoreductase | NADPH + H+ + trdox <=> NADP + trdrd | cytosol | 1.6.4.5, 1.8.1.9 | SHYC_RS06935 and trxB and SHYC_RS02505 | -
rxn05235_c0: 2'-Deoxyuridine 5'-triphosphate:oxydized-thioredoxin 2'-oxidoreductase | CTP + trdrd => H2O + dCTP + trdox | cytosol | 1.17.4.2 | nrdD | -
rxn05236_c0: 2'-Deoxyuridine 5'-triphosphate:oxydized-thioredoxin 2'-oxidoreductase | UTP + trdrd => H2O + dUTP + trdox | cytosol | 1.17.4.2 | nrdD | -
rxn06075_c0: 2'-Deoxyuridine 5'-diphosphate:oxidized-thioredoxin 2'-oxidoreductase | UDP + trdrd => H2O + dUDP + trdox | cytosol | 1.17.4.1 | SHYC_RS05230 and nrdI and nrdE and nrdF and nrdF | -
rxn00409_c0: ATP:CDP phosphotransferase | ATP + CDP <=> ADP + CTP | cytosol | 2.7.4.6 | ndk | -
rxn00410_c0: UTP:ammonia ligase(ADP-forming) | ATP + NH3 + UTP <=> ADP + Phosphate + CTP + 2 H+ | cytosol | 6.3.4.2 | SHYC_RS03560 | -
rxn00407_c0: CTP aminohydrolase | H2O + CTP + H+ => NH3 + UTP | cytosol | 3.5.4.13 | dcd | -
rxn00412_c0: UTP:L-glutamine amido-ligase (ADP-forming) | H2O + ATP + L-Glutamine + UTP => ADP + Phosphate + L-Glutamate + CTP + 2 H+ | cytosol | 6.3.4.2 | SHYC_RS03560 | -
rxn00368_c0: UTP:cytidine 5'-phosphotransferase | UTP + Cytidine <=> UDP + CMP + H+ | cytosol | 2.7.1.48 | udk | -
rxn00117_c0: ATP:UDP phosphotransferase | ATP + UDP <=> ADP + UTP | cytosol | 2.7.4.6 | ndk | -
rxn01218_c0: 2'-Deoxycytidine 5'-monophosphate phosphohydrolase | H2O + dCMP => Phosphate + Deoxycytidine | cytosol | 3.1.3.-, 3.1.3.5 | SHYC_RS02380 | -
rxn01800_c0: Deoxycytidine aminohydrolase | H2O + H+ + Deoxycytidine => NH3 + Deoxyuridine | cytosol | 3.5.4.14, 3.5.4.5 | cdd and SHYC_RS00535 | -
rxn01518_c0: ATP:deoxyuridine 5'-phosphotransferase | ATP + Deoxyuridine <=> ADP + H+ + dUMP | cytosol | 2.7.1.21 | SHYC_RS03600 | -
rxn01521_c0: 2'-Deoxyuridine 5'-monophosphate phosphohydrolase | H2O + dUMP => Phosphate + Deoxyuridine | cytosol | 3.1.3.5 | SHYC_RS02380 | -
rxn01520_c0: 5,10-Methylenetetrahydrofolate:dUMP C-methyltransferase | 5-10-Methylenetetrahydrofolate + dUMP => dTMP + Dihydrofolate | cytosol | 2.1.1.45 | SHYC_RS07140 | -
rxn01145_c0: Thymidylate 5'-phosphohydrolase | H2O + dTMP => Phosphate + Thymidine | cytosol | 3.1.3.35, 3.1.3.5 | SHYC_RS02380 | -
rxn01143_c0: ATP:thymidine 5'-phosphotransferase | ATP + Thymidine <=> ADP + H+ + dTMP | cytosol | 2.7.1.21 | SHYC_RS03600 | -
rxn01217_c0: dCMP aminohydrolase | H2O + H+ + dCMP => NH3 + dUMP | cytosol | 3.5.4.12 | SHYC_RS06400 | -
rxn01362_c0: Orotidine-5'-phosphate:diphosphate phospho-alpha-D-ribosyl-transferase | PRPP + Orotate => PPi + H+ + Orotidylic acid | cytosol | 2.4.2.10 | pyrE | -
rxn00710_c0: orotidine-5'-phosphate carboxy-lyase (UMP-forming) | H+ + Orotidylic acid => CO2 + UMP | cytosol | 4.1.1.23 | pyrF | -
rxn01465_c0: (S)-Dihydroorotate amidohydrolase | H2O + S-Dihydroorotate <=> H+ + N-Carbamoyl-L-aspartate | cytosol | 3.5.2.3 | SHYC_RS08200 | -
rxn02762_c0: 2',3'-Cyclic CMP 3'-nucleotidohydrolase | H2O + 2',3'-Cyclic CMP => H+ + 3'-CMP | cytosol | 3.1.4.16 | SHYC_RS08980 | -
rxn00363_c0: Cytidine-5'-monophosphate phosphohydrolase | H2O + CMP => Phosphate + Cytidine | cytosol | 3.1.3.5, 3.1.3.91 | SHYC_RS02380 | -
rxn00369_c0: GTP:cytidine 5'-phosphotransferase | GTP + Cytidine <=> GDP + CMP + H+ | cytosol | 2.7.1.-, 2.7.1.48 | udk | -
rxn00365_c0: ATP:cytidine 5'-phosphotransferase | ATP + Cytidine <=> ADP + CMP + H+ | cytosol | 2.7.1.-, 2.7.1.213, 2.7.1.48 | udk | -
rxn02522_c0: 2',3'-Cyclic UMP 3'-nucleotidohydrolase | H2O + 2',3'-Cyclic UMP => H+ + 3'-UMP | cytosol | 3.1.4.16 | SHYC_RS08980 | -
rxn00414_c0: hydrogen-carbonate:L-glutamine amido-ligase (ADP-forming, carbamate-phosphorylating) | H2O + 2 ATP + L-Glutamine + H2CO3 => 2 ADP + Phosphate + L-Glutamate + 2 H+ + Carbamoylphosphate | cytosol | 6.3.5.5 | carB and SHYC_RS08195 | -
rxn01018_c0: Carbamoyl-phosphate:L-aspartate carbamoyltransferase | L-Aspartate + Carbamoylphosphate => Phosphate + H+ + N-Carbamoyl-L-aspartate | cytosol | 2.1.3.2 | SHYC_RS08205 | -